One subsystem of SRR9274694.asm1 (Gibbons-Lab/2021_microbiome_course_data), a genome-scale metabolic model of an organism or community that the file does not name: 139 reactions and 126 genes.
The model file names no subsystems; reactions are grouped by the subsystem or pathway that their identifiers have in BiGG, VMH, KEGG or MetaCyc, so a group may be only a fragment of its pathway.

reaction | equation | compartment | EC | gene rule | PMID
S-Propane-1,2-diol facilitated transport | (S)-Propane-1,2-diol [extracellular space] <-> (S)-Propane-1,2-diol [cytosol] | several | - | k141_224_27 | -
Lacaldehyde reductase (S-propane-1,2-diol forming) | H+ + L-Lactaldehyde + Nicotinamide adenine dinucleotide - reduced <-> (S)-Propane-1,2-diol + Nicotinamide adenine dinucleotide | cytosol | 1.1.1.77 | k141_1195_38 or k141_2793_14 or k141_479_10 | -
1,3-propanediol dehydrogenase | 3-Hydroxypropanal + H+ + Nicotinamide adenine dinucleotide phosphate - reduced <-> 1,3-Propanediol + Nicotinamide adenine dinucleotide phosphate | cytosol | - | k141_2782_70 | -
2-dehydro-D-gluconate reductase (NADH) | 2-Dehydro-D-gluconate + H+ + Nicotinamide adenine dinucleotide - reduced -> D-Gluconate + Nicotinamide adenine dinucleotide | cytosol | - | k141_105_128 | -
5-keto-D-gluconate 5-reductase | D-Gluconate + Nicotinamide adenine dinucleotide <-> 5-Dehydro-D-gluconate + H+ + Nicotinamide adenine dinucleotide - reduced | cytosol | - | k141_1195_39 or k141_1634_36 | -
5-dehydro-D-gluconate reductase | 5-Dehydro-D-gluconate + H+ + Nicotinamide adenine dinucleotide phosphate - reduced -> D-Gluconate + Nicotinamide adenine dinucleotide phosphate | cytosol | 1.1.1.69 | k141_1634_36 | -
Gluconokinase | ATP + D-Gluconate -> 6-Phospho-D-gluconate + ADP + H+ | cytosol | 2.7.1.12 | k141_346_19 | -
L-idonate 5-dehydrogenase | 5-Dehydro-D-gluconate + H+ + Nicotinamide adenine dinucleotide - reduced <-> L-Idonate + Nicotinamide adenine dinucleotide | cytosol | 1.1.1.264, 1.1.1.366 | - | -
2-dehydro-D-gluconate reductase (NADPH) | 2-Dehydro-D-gluconate + H+ + Nicotinamide adenine dinucleotide phosphate - reduced -> D-Gluconate + Nicotinamide adenine dinucleotide phosphate | cytosol | 1.1.1.215 | k141_105_128 | -
N-acetylmuramate 6-phosphate hydrolase | N-acetylmuramate 6-phosphate + H2O -> N-Acetyl-D-glucosamine 6-phosphate + D-Lactate | cytosol | 4.2.1.126 | k141_1079_90 | -
N-acetylglucosamine-6-phosphate deacetylase | N-Acetyl-D-glucosamine 6-phosphate + H2O -> Acetate + D-Glucosamine 6-phosphate | cytosol | 3.5.1.25 | k141_1079_46 or k141_2640_50 or k141_2640_51 or k141_54_2 | -
Glucosamine-6-phosphate deaminase | D-Glucosamine 6-phosphate + H2O -> D-Fructose 6-phosphate + Ammonium | cytosol | 3.5.99.6 | k141_1444_1 | -
D-fructose 6-phosphate phosphatase | D-Fructose 6-phosphate + H2O -> D-Fructose + Phosphate | cytosol | - | k141_224_35 or k141_2452_134 | -
Hexokinase (D-fructose:ATP) | ATP + D-Fructose -> ADP + D-Fructose 6-phosphate + H+ | cytosol | 2.7.1.1, 2.7.1.4 | k141_1144_76 or k141_1684_61 or k141_1916_81 or k141_2540_4 or k141_961_21 | -
Mannose-6-phosphate isomerase | D-Mannose 6-phosphate <-> D-Fructose 6-phosphate | cytosol | 5.3.1.8 | k141_2782_140 or k141_2813_70 or k141_961_66 | -
Xylose isomerase | D-Glucose <-> D-Fructose | cytosol | 5.3.1.5 | k141_1574_8 | -
N-acetylmannosamine 6-phosphate epimerase | N-Acetyl-D-mannosamine 6-phosphate <-> N-Acetyl-D-glucosamine 6-phosphate | cytosol | 5.1.3.9 | - | -
Alcohol dehydrogenase (glycerol) | D-Glyceraldehyde + H+ + Nicotinamide adenine dinucleotide - reduced <-> Glycerol + Nicotinamide adenine dinucleotide | cytosol | 1.1.1.21, 1.1.1.72 | k141_1079_66 or k141_211_170 or k141_2793_14 or k141_479_10 | -
Glycerol kinase | ATP + Glycerol -> ADP + Glycerol 3-phosphate + H+ | cytosol | 2.7.1.30 | k141_346_19 | -
Glycerol-3-phosphate dehydrogenase (NADP) | Glycerol 3-phosphate + Nicotinamide adenine dinucleotide phosphate <-> Dihydroxyacetone phosphate + H+ + Nicotinamide adenine dinucleotide phosphate - reduced | cytosol | 1.1.1.94 | k141_1916_115 | -
Alkaline phosphatase | Dihydroxyacetone phosphate + H2O -> Dihydroxyacetone + Phosphate | cytosol | 3.1.3.1, 3.1.3.2 | k141_2793_76 or k141_586_53 or k141_695_75 | -
Dihydroxyacetone phosphotransferase | Dihydroxyacetone + Phosphoenolpyruvate -> Dihydroxyacetone phosphate + Pyruvate | cytosol | 2.7.1.121 | k141_2377_25 | -
L-fuculose 1-phosphate aldolase | L-Fuculose 1-phosphate <-> Dihydroxyacetone phosphate + L-Lactaldehyde | cytosol | 4.1.2.17 | k141_2813_80 | -
Rhamnulose-1-phosphate aldolase | L-Rhamnulose 1-phosphate <-> Dihydroxyacetone phosphate + L-Lactaldehyde | cytosol | 4.1.2.19 | k141_2793_15 or k141_2793_18 | -
Tagatose-bisphosphate aldolase | D-Tagatose 1,6-biphosphate <-> Dihydroxyacetone phosphate + Glyceraldehyde 3-phosphate | cytosol | 4.1.2.40 | k141_1144_29 | -
2-dehydro-3-deoxy-6-phosphogalactonate aldolase | 2-Dehydro-3-deoxy-D-galactonate 6-phosphate <-> Glyceraldehyde 3-phosphate + Pyruvate | cytosol | 4.1.2.21, 4.1.2.55 | - | -
Methylisocitrate lyase | Methylisocitrate <-> Pyruvate + Succinate | cytosol | 4.1.3.30 | - | -
3-oxoacid CoA-transferase (Succinyl-CoA: 3-methylbutanoate) | 3-Methylbutanoic acid + Succinyl-CoA <-> Isovaleryl-CoA + Succinate | cytosol | - | k141_695_14 | -
3-Methylbutanoyl-CoA:(acceptor) 2,3-oxidoreductase | Flavin adenine dinucleotide oxidized + Isovaleryl-CoA <-> 3-Methylbut-2-enoyl-CoA + Flavin adenine dinucleotide reduced | cytosol | 1.3.8.4, 1.3.8.7, 1.3.99.10 | - | -
Propanoyl-CoA: succinate CoA-transferase | Propanoyl-CoA + Succinate -> Propionate (n-C3:0) + Succinyl-CoA | cytosol | 2.8.3.1 | k141_695_14 | -
Acetate-CoA ligase (ADP-forming) | ATP + Coenzyme A + Propionate (n-C3:0) -> ADP + Phosphate + Propanoyl-CoA | cytosol | 6.2.1.13 | k141_2793_27 | -
2-methylcitrate synthase | H2O + Oxaloacetate + Propanoyl-CoA -> 2-Methylcitrate + Coenzyme A + H+ | cytosol | 2.3.3.5 | k141_1916_7 | -
2-methylcitrate dehydratase | 2-Methylcitrate -> Cis-2-Methylaconitate + H2O | cytosol | 4.2.1.79 | - | -
2-methylisocitrate dehydratase | Cis-2-Methylaconitate + H2O <-> Methylisocitrate | cytosol | 4.2.1.99 | k141_1916_9 | -
Phosphate acetyltransferase | Phosphate + Propanoyl-CoA -> Coenzyme A + Propanoyl phosphate | cytosol | 2.3.1.222, 2.3.1.8 | k141_1079_121 or k141_2530_9 | -
Propionate kinase | ADP + Propanoyl phosphate <-> ATP + Propionate (n-C3:0) | cytosol | 2.7.2.15 | k141_1079_122 | -
Methylmalonyl-CoA mutase | Succinyl-CoA -> (S)-Methylmalonyl-CoA | cytosol | - | k141_1916_38 | -
Methylmalonyl-CoA decarboxylase | H+ + (S)-Methylmalonyl-CoA -> CO2 + Propanoyl-CoA | cytosol | 4.1.1.41, 4.1.1.9 | k141_211_129 | -
Methylmalonyl-CoA epimerase | (R)-Methylmalonyl-CoA <-> (S)-Methylmalonyl-CoA | cytosol | 5.1.99.1 | k141_1144_23 | -
Methylmalonyl-CoA mutase | Succinyl-CoA -> (R)-Methylmalonyl-CoA | cytosol | 5.4.99.2 | k141_1916_38 or (k141_1916_38 and k141_1916_39) or (k141_1916_38 and k141_2651_1) | -
Lactaldehyde dehydrogenase | H2O + L-Lactaldehyde + Nicotinamide adenine dinucleotide -> 2 H+ + L-Lactate + Nicotinamide adenine dinucleotide - reduced | cytosol | 1.2.1.22 | k141_1195_40 | -
Lacaldehyde reductase (S-propane-1,2-diol forming) | H+ + L-Lactaldehyde + Nicotinamide adenine dinucleotide phosphate - reduced -> (S)-Propane-1,2-diol + Nicotinamide adenine dinucleotide phosphate | cytosol | - | k141_1195_38 | -
Glycerol-3-phosphatase | Glycerol 3-phosphate + H2O -> Glycerol + Phosphate | cytosol | 3.1.3.2, 3.1.3.21 | k141_224_35 | -
Alcohol dehydrogenase (butanol) | Butanol + Nicotinamide adenine dinucleotide <-> Butanal + H+ + Nicotinamide adenine dinucleotide - reduced | cytosol | 1.1.1.- | k141_2793_14 | -
Aldehyde dehydrogenase (butanal, NAD) | Butanal + H2O + Nicotinamide adenine dinucleotide -> Butyrate (n-C4:0) + 2 H+ + Nicotinamide adenine dinucleotide - reduced | cytosol | - | - | -
Aldehyde dehydrogenase (phenylacetaldehyde, NAD) | H2O + Nicotinamide adenine dinucleotide + Phenylacetaldehyde <-> 2 H+ + Nicotinamide adenine dinucleotide - reduced + Phenylacetic acid | cytosol | 1.2.1.39, 1.2.1.5 | k141_1195_40 | -
Phenylacetate-CoA ligase | ATP + Coenzyme A + Phenylacetic acid -> AMP + Phenylacetyl-CoA + Diphosphate | cytosol | 6.2.1.30 | k141_2782_107 | -
Phenylacetyl-CoA thioesterase | H2O + Phenylacetyl-CoA -> Coenzyme A + H+ + Phenylacetic acid | cytosol | - | - | -
Aldehyde dehydrogenase (propanal, NADP) | H2O + Nicotinamide adenine dinucleotide phosphate + Propanal -> 2 H+ + Nicotinamide adenine dinucleotide phosphate - reduced + Propionate (n-C3:0) | cytosol | - | k141_2782_70 | -
Altronate hydrolase | D-Altronate -> 2-Dehydro-3-deoxy-D-gluconate + H2O | cytosol | 4.2.1.7 | k141_1626_37 or k141_294_35 | -
2-dehydro-3-deoxygluconokinase | 2-Dehydro-3-deoxy-D-gluconate + ATP -> 2-Dehydro-3-deoxy-D-gluconate 6-phosphate + ADP + H+ | cytosol | 2.7.1.178, 2.7.1.45 | k141_1626_39 | -
N-acetyl-D-mannosamine kinase | N-Acetyl-D-mannosamine + ATP -> N-Acetyl-D-mannosamine 6-phosphate + ADP + H+ | cytosol | 2.7.1.60 | k141_2540_4 or k141_722_62 | -
L-fucose isomerase | D Arabinose <-> D-Ribulose | cytosol | 5.3.1.3 | k141_1626_25 | -
L-arabinose isomerase | L-Arabinose <-> L-Ribulose | cytosol | 5.3.1.4, 5.3.1.5 | k141_2813_81 | -
L-ribulokinase (L-ribulose) | ATP + L-Ribulose -> ADP + H+ + L-Ribulose 5-phosphate | cytosol | 2.7.1.16 | k141_1574_7 or k141_2813_82 | -
L-ribulose-phosphate 4-epimerase | L-Ribulose 5-phosphate <-> D-Xylulose 5-phosphate | cytosol | 5.1.3.4 | k141_1444_182 or k141_2813_80 | -
3,5-cyclic-nucleotide phosphodiesterase | Cyclic diguanosine monophosphate + H2O -> 5-Phosphoguanylyl(3->5)guanosine + H+ | cytosol | - | k141_103_20 or k141_105_231 or k141_1582_11 or k141_1650_95 or k141_722_72 | -
2,4-dihydroxyhept-2-ene-1,7-dioic acid aldolase | 2,4-Dihydroxyhept-2-enedioate -> Pyruvate + Succinic semialdehyde | cytosol | 4.1.2.52 | - | -
2,5-diketo-D-gluconate reductase | 2,5-diketo-D-gluconate + H+ + Nicotinamide adenine dinucleotide phosphate - reduced -> 2-Dehydro-L-gulonate + Nicotinamide adenine dinucleotide phosphate | cytosol | - | k141_2781_2 | -
2-Dehydro-L-gulonate reductase to gluconate (NADH) | 2-Dehydro-L-gulonate + H+ + Nicotinamide adenine dinucleotide - reduced -> D-Gluconate + Nicotinamide adenine dinucleotide | cytosol | - | k141_105_128 | -
2-Dehydro-L-gulonate reductase to gluconate (NADPH) | 2-Dehydro-L-gulonate + H+ + Nicotinamide adenine dinucleotide phosphate - reduced -> D-Gluconate + Nicotinamide adenine dinucleotide phosphate | cytosol | - | k141_105_128 | -
2-dehydro-L-gulonate reductase (NADH) | 2-Dehydro-L-gulonate + H+ + Nicotinamide adenine dinucleotide - reduced -> L-Idonate + Nicotinamide adenine dinucleotide | cytosol | - | k141_105_128 | -
2-dehydro-L-gulonate reductase (NADPH) | 2-Dehydro-L-gulonate + H+ + Nicotinamide adenine dinucleotide phosphate - reduced -> L-Idonate + Nicotinamide adenine dinucleotide phosphate | cytosol | - | k141_105_128 | -
2,5-diketo-D-gluconate reductase (NADH) | 2,5-diketo-D-gluconate + H+ + Nicotinamide adenine dinucleotide - reduced -> 5-Dehydro-D-gluconate + Nicotinamide adenine dinucleotide | cytosol | - | k141_105_128 | -
2,5-diketo-D-gluconate reductase (NADPH) | 2,5-diketo-D-gluconate + H+ + Nicotinamide adenine dinucleotide phosphate - reduced -> 5-Dehydro-D-gluconate + Nicotinamide adenine dinucleotide phosphate | cytosol | 1.1.1.215 | k141_105_128 | -
Deoxyribokinase | ATP + Deoxyribose -> 2-Deoxy-D-ribose 5-phosphate + ADP + H+ | cytosol | 2.7.1.15 | k141_961_20 or k141_961_21 | -
Deoxyribose-phosphate aldolase | 2-Deoxy-D-ribose 5-phosphate -> Acetaldehyde + Glyceraldehyde 3-phosphate | cytosol | 4.1.2.4 | k141_1634_7 or k141_346_21 | -
Aldehyde dehydrogenase (acetaldehyde, NAD) | Acetaldehyde + H2O + Nicotinamide adenine dinucleotide -> Acetate + 2 H+ + Nicotinamide adenine dinucleotide - reduced | cytosol | 1.2.1.3, 1.2.1.5 | k141_1195_40 | -
Aldehyde dehydrogenase (acetaldehyde, NADP) | Acetaldehyde + H2O + Nicotinamide adenine dinucleotide phosphate -> Acetate + 2 H+ + Nicotinamide adenine dinucleotide phosphate - reduced | cytosol | 1.2.1.-, 1.2.1.4, 1.2.1.5 | k141_1195_40 or k141_211_111 or k141_2782_70 or k141_2813_26 | -
D(-)-tartrate dehydratase | D-tartrate -> H2O + Oxaloacetate | cytosol | 4.2.1.81 | k141_1130_116 | -
D-xylonate dehydratase | D-Xylonate <-> 2-dehydro-3-deoxy-D-arabinonate + H2O | cytosol | - | k141_1126_2 | -
D-fructose 1-phosphate phosphatase | D-Fructose 1-phosphate + H2O -> D-Fructose + Phosphate | cytosol | - | k141_224_35 or k141_2452_134 | -
L-fucose isomerase | L-Fucose <-> L-fuculose | cytosol | 5.3.1.3 | k141_1626_25 | -
L-fuculokinase | ATP + L-fuculose -> ADP + L-Fuculose 1-phosphate + H+ | cytosol | 2.7.1.51 | - | -
Beta-fructofuranosidase | H2O + Sucrose 6-phosphate -> D-Fructose + D-Glucose 6-phosphate | cytosol | 3.2.1.26 | k141_1144_78 | -
Phosphoglucomutase | D-Glucose 1-phosphate <-> D-Glucose 6-phosphate | cytosol | 5.4.2.2, 5.4.2.5, 5.4.2.8 | k141_1382_6 or k141_1444_176 or k141_1916_119 or k141_2452_58 or k141_97_10 | -
Glycerol-2-phosphate phosphatase | Glycerol 2-phosphate + H2O -> Glycerol + Phosphate | cytosol | 3.1.3.19 | k141_961_45 | -
Glycerol 2-phosphate phosphatase (periplasmic) | Glycerol 2-phosphate + H2O -> Glycerol + Phosphate | periplasm | 3.1.3.19 | k141_695_75 | -
Galactarate dehydratase | D-Galactarate -> 5-Dehydro-4-deoxy-D-glucarate + H2O | cytosol | 4.2.1.42 | k141_1626_37 or k141_224_31 | -
5-dehydro-4-deoxyglucarate aldolase | 5-Dehydro-4-deoxy-D-glucarate -> 2-Hydroxy-3-oxopropanoate + Pyruvate | cytosol | 4.1.2.20 | - | -
Hydroxypyruvate isomerase | Hydroxypyruvate <-> 2-Hydroxy-3-oxopropanoate | cytosol | 5.3.1.22 | - | -
Galactonate dehydratase | D-Galactonate -> 2-Dehydro-3-deoxy-D-galactonate + H2O | cytosol | 4.2.1.140, 4.2.1.6 | - | -
2-dehydro-3-deoxygalactonokinase | 2-Dehydro-3-deoxy-D-galactonate + ATP -> 2-Dehydro-3-deoxy-D-galactonate 6-phosphate + ADP + H+ | cytosol | 2.7.1.178, 2.7.1.58 | - | -
Aldose-1-epimerase | Beta D-Galactose -> D-Galactose | periplasm | 5.1.3.3 | k141_1684_43 or k141_2524_13 | -
A-galactosidase (melibiose) | H2O + Melibiose -> D-Galactose + D-Glucose | cytosol | 3.2.1.22 | k141_1714_14 or k141_2452_64 | -
Galactokinase | ATP + D-Galactose <-> ADP + Alpha-D-Galactose 1-phosphate + H+ | cytosol | 2.7.1.6 | k141_2813_73 | -
Galactitol-1-phosphate dehydrogenase | Galactitol 1-phosphate + Nicotinamide adenine dinucleotide <-> H+ + Nicotinamide adenine dinucleotide - reduced + D-Tagatose 6-phosphate | cytosol | 1.1.1.251 | k141_1079_66 or k141_1195_38 | -
Phosphofructokinase | ATP + D-Tagatose 6-phosphate -> ADP + H+ + D-Tagatose 1,6-biphosphate | cytosol | 2.7.1.11, 2.7.1.144, 2.7.1.56 | k141_2452_127 or k141_2530_68 or k141_891_2 | -
Glucuronate isomerase (D-galacturonate) | D-Galacturonate <-> D-Tagaturonate | cytosol | 5.3.1.12 | k141_1574_34 | -
Tagaturonate reductase | D-Altronate + Nicotinamide adenine dinucleotide <-> H+ + Nicotinamide adenine dinucleotide - reduced + D-Tagaturonate | cytosol | 1.1.1.58 | k141_1574_36 | -
Hydroxypyruvate reductase (NADH) | H+ + Hydroxypyruvate + Nicotinamide adenine dinucleotide - reduced -> (R)-Glycerate + Nicotinamide adenine dinucleotide | cytosol | 1.1.1.26, 1.1.1.29, 1.1.1.81 | k141_105_128 or k141_1444_239 or k141_2452_122 or k141_433_20 | -
Hydroxypyruvate reductase (NADPH) | H+ + Hydroxypyruvate + Nicotinamide adenine dinucleotide phosphate - reduced -> (R)-Glycerate + Nicotinamide adenine dinucleotide phosphate | cytosol | 1.1.1.79, 1.1.1.81 | k141_105_128 or k141_2452_122 | -
B-galactosidase | H2O + Lactose -> D-Galactose + D-Glucose | cytosol | 3.2.1.108, 3.2.1.23 | k141_1665_124 or k141_1684_58 or k141_2298_82 or k141_586_5 or k141_842_23 | -
B-galactosidase | H2O + Lactose -> D-Galactose + D-Glucose | periplasm | 3.2.1.108, 3.2.1.23 | k141_1079_32 or k141_2812_62 | -
Lyxose isomerase | L-Lyxose -> L-Xylulose | cytosol | 5.3.1.- | k141_2793_17 | -
L-xylulokinase | ATP + L-Xylulose -> ADP + H+ + L-Xylulose 5-phosphate | cytosol | 2.7.1.53 | - | -
L-xylulose 5-phosphate 3-epimerase | L-Xylulose 5-phosphate -> L-Ribulose 5-phosphate | cytosol | 5.-.-.-, 5.1.3.22 | - | -
Malate decarboxylating oxidoreductase (decarboxylating) | D-Malate + Nicotinamide adenine dinucleotide -> CO2 + Nicotinamide adenine dinucleotide - reduced + Pyruvate | cytosol | 1.1.1.83 | k141_2550_6 | -
Mannonate oxidoreductase | D-Mannonate + Nicotinamide adenine dinucleotide <-> D-Fructuronate + H+ + Nicotinamide adenine dinucleotide - reduced | cytosol | 1.1.1.57 | k141_1130_76 | -
Glucuronate isomerase (D-glucuronate) | D-Glucuronate <-> D-Fructuronate | cytosol | 5.3.1.12 | k141_1574_34 | -
1-O-Methyl-Beta-D-glucuronidase | H2O + 1-O-methyl-Beta-D-glucuronate -> D-Glucuronate + Methanol | cytosol | - | k141_2812_68 | -
Alcohol dehydrogenase (methanol) | Methanol + Nicotinamide adenine dinucleotide <-> Formaldehyde + H+ + Nicotinamide adenine dinucleotide - reduced | cytosol | 1.1.1.244 | k141_1195_38 or k141_2793_14 or k141_479_10 | -
D-mannonate hydrolyase | D-Mannonate -> 2-Dehydro-3-deoxy-D-gluconate + H2O | cytosol | 4.2.1.8 | k141_1482_7 or k141_211_110 | -
2-Oxobutanoate formate lyase | 2-Oxobutanoate + Coenzyme A -> Formate + Propanoyl-CoA | cytosol | 2.3.1.54 | k141_105_234 or k141_224_3 or (k141_224_3 and k141_224_4) | -
Phosphoglycolate phosphatase | 2-Phosphoglycolate + H2O -> Glycolate + Phosphate | cytosol | 3.1.3.18 | k141_1382_6 or k141_207_29 or k141_2640_31 or k141_2813_48 | -
Glycolate oxidase | Glycolate + Menaquinone 8 -> Glyoxylate + Menaquinol 8 | cytosol | - | - | -
Glycolate oxidase | 2-Demethylmenaquinone 8 + Glycolate -> 2-Demethylmenaquinol 8 + Glyoxylate | cytosol | - | - | -
Phosphomannomutase | D-Mannose 1-phosphate <-> D-Mannose 6-phosphate | cytosol | 5.4.2.8 | k141_1444_176 or k141_2782_140 or k141_97_10 | -
Mannose 6-phosphate phosphatase | H2O + D-Mannose 6-phosphate -> D-Mannose + Phosphate | cytosol | - | k141_224_35 or k141_2452_134 | -
Hexokinase (D-mannose:ATP) | ATP + D-Mannose -> ADP + H+ + D-Mannose 6-phosphate | cytosol | 2.7.1.1, 2.7.1.7 | k141_1684_61 or k141_2540_4 | -
Propane-1,2-diol:NADP+ 1-oxidoreductase | H+ + D-Lactaldehyde + Nicotinamide adenine dinucleotide phosphate - reduced -> (R)-Propane-1,2-diol + Nicotinamide adenine dinucleotide phosphate | cytosol | 1.1.1 | k141_1195_38 or k141_2781_2 | -
Phosphopentomutase | Alpha-D-Ribose 1-phosphate <-> Alpha-D-Ribose 5-phosphate | cytosol | 5.4.2.2, 5.4.2.7 | k141_1444_176 or k141_97_10 | -
Ribose 5-phosphate phosphatase | H2O + Alpha-D-Ribose 5-phosphate -> Phosphate + D-Ribose | cytosol | - | k141_224_35 or k141_2452_134 | -
Ribokinase | ATP + D-Ribose -> ADP + H+ + Alpha-D-Ribose 5-phosphate | cytosol | 2.7.1.15 | k141_961_20 or k141_961_21 | -
Ribose 5-phosphate phosphatase | H2O + Alpha-D-Ribose 5-phosphate -> Phosphate + D-Ribose | periplasm | - | k141_695_75 | -
L-rhamnose isomerase | L-Rhamnose <-> L-Rhamnulose | cytosol | 5.3.1.14 | k141_2793_17 | -
Rhamnulokinase | ATP + L-Rhamnulose -> ADP + H+ + L-Rhamnulose 1-phosphate | cytosol | 2.7.1.5 | k141_2793_18 | -
Sucrose hydrolyzing enzyme | H2O + Sucrose -> D-Fructose + D-Glucose | cytosol | 2.4.1.10, 2.4.1.4, 2.4.1.9, 3.2.1.10, 3.2.1.20, 3.2.1.26, 3.2.1.48 | k141_1144_78 or k141_2592_7 | -
Trehalose-6-phosphate hydrolase | H2O + Alpha,alpha'-Trehalose 6-phosphate -> D-Glucose 6-phosphate + D-Glucose | cytosol | 3.2.1.122, 3.2.1.93 | k141_103_35 or k141_2592_1 or k141_2592_7 | -
Trehalose-phosphatase | H2O + Alpha,alpha'-Trehalose 6-phosphate -> Phosphate + Trehalose | cytosol | 3.1.3.12 | k141_1650_35 | -
Maltose trehalose isomerase | Trehalose <-> Maltose | cytosol | 5.4.99.16 | k141_2592_1 | -
Amylomaltase (maltotriose) | Maltose + Maltotriose -> D-Glucose + Maltotetraose | cytosol | 2.4.1.25 | k141_1916_160 | -
Amylomaltase (maltotetraose) | Maltose + Maltotetraose -> D-Glucose + Maltopentaose | cytosol | 2.4.1.25 | k141_1916_160 | -
Amylomaltase (maltopentaose) | Maltose + Maltopentaose -> D-Glucose + Maltohexaose | cytosol | 2.4.1.25 | k141_1916_160 | -
Amylomaltase (maltohexaose) | Maltose + Maltohexaose -> D-Glucose + Maltoheptaose | cytosol | 2.4.1.25 | k141_1916_160 | -
Maltodextrin glucosidase (maltoheptaose) | H2O + Maltoheptaose -> D-Glucose + Maltohexaose | cytosol | 3.2.1.20 | k141_1714_14 | -
Maltodextrin glucosidase (maltohexaose) | H2O + Maltohexaose -> D-Glucose + Maltopentaose | cytosol | 3.2.1.20 | k141_1714_14 | -
Maltodextrin glucosidase (maltopentaose) | H2O + Maltopentaose -> D-Glucose + Maltotetraose | cytosol | 3.2.1.20, 3.2.1.74 | k141_1714_14 | -
Maltodextrin glucosidase (maltotetraose) | H2O + Maltotetraose -> D-Glucose + Maltotriose | cytosol | - | k141_1714_14 or k141_2592_1 | -
Maltodextrin glucosidase (maltotriose) | H2O + Maltotriose -> D-Glucose + Maltose | cytosol | 3.2.1.20 | k141_1714_14 or k141_2592_1 | -
Maltodextrin phosphorylase (maltopentaose) | Maltopentaose + Phosphate <-> D-Glucose 1-phosphate + Maltotetraose | cytosol | 2.4.1.1 | k141_1626_9 | -
Maltodextrin phosphorylase (maltohexaose) | Maltohexaose + Phosphate <-> D-Glucose 1-phosphate + Maltopentaose | cytosol | 2.4.1.1 | k141_1626_9 | -
Maltodextrin phosphorylase (maltoheptaose) | Maltoheptaose + Phosphate <-> D-Glucose 1-phosphate + Maltohexaose | cytosol | 2.4.1.1 | k141_1626_9 | -
Alpha,alpha-trehalase | H2O + Trehalose -> 2 D-Glucose | cytosol | 3.2.1.28 | k141_1650_35 | -
UDPglucose 4-epimerase | UDPglucose <-> UDPgalactose | cytosol | 5.1.3.2 | k141_105_230 or k141_1289_94 or k141_2377_1 or k141_2782_130 or k141_356_8 | -
UDPglucose pyrophosphohydrolase | H2O + UDPglucose -> D-Glucose 1-phosphate + 2 H+ + UMP | periplasm | 3.6.1.45, 3.6.1.8, 3.6.1.9 | k141_722_66 | -
Acyl-CoA dehydrogenase (pentanoyl-CoA) | Flavin adenine dinucleotide oxidized + Pentanoyl-CoA <-> Flavin adenine dinucleotide reduced + Pent-2-enoyl-CoA | cytosol | - | k141_1635_9 | -
Xylose isomerase | D-Xylose <-> D-Xylulose | cytosol | 5.3.1.5 | k141_1574_8 | -
Xylulokinase | ATP + D-Xylulose -> ADP + H+ + D-Xylulose 5-phosphate | cytosol | 2.7.1.17 | k141_1574_7 or k141_2813_82 or k141_346_19 | -

Subsystem: Alternate Carbon Metabolism